One subsystem of Gut microbiome atlas model msp_0779, a genome-scale metabolic model of [Clostridium] sp. CAG:417 (metagenomic species pangenome msp_0779): 26 reactions.
The model file names no subsystems; reactions are grouped by the subsystem or pathway that their identifiers have in BiGG, VMH, KEGG or MetaCyc, so a group may be only a fragment of its pathway.

reaction | equation | compartment | EC | gene rule | PMID
Acetyl-CoA:carbon-dioxide ligase (ADP-forming) | ATP + Acetyl-CoA + H2CO3 <-> ADP + Phosphate + H+ + Malonyl-CoA | cytosol | 6.4.1.2 | - | -
Palmitate:CoA ligase (AMP-forming) | ATP + CoA + H+ + Palmitate -> PPi + AMP + Palmitoyl-CoA | cytosol | 6.2.1.3 | - | -
(3R)-3-Hydroxybutanoyl-[acyl-carrier-protein] hydro-lyase | (R)-3-Hydroxybutanoyl-[acyl-carrier protein] <-> H2O + But-2-enoyl-[acyl-carrier protein] | cytosol | 4.2.1.58 | - | -
Butyryl-[acyl-carrier protein]:malonyl-CoA | NADH + H+ + But-2-enoyl-[acyl-carrier protein] -> NAD + Butyryl-ACP | cytosol | 1.3.1.9, 2.3.1.86 | - | -
(3R)-3-Hydroxypalmitoyl-[acyl-carrier-protein]:NADP+ oxidoreductase | NADPH + H+ + 3-oxohexadecanoyl-acp -> NADP + R-3-hydroxypalmitoyl-acyl-carrierprotein- | cytosol | 1.1.1.100, 2.3.1.85, 2.3.1.86 | - | -
(3R)-3-Hydroxypalmitoyl-[acyl-carrier-protein] hydro-lyase | R-3-hydroxypalmitoyl-acyl-carrierprotein- <-> H2O + (2E)-Hexadecenoyl-[acp] | cytosol | 2.3.1.85, 2.3.1.86, 4.2.1.61 | - | -
Hexadecanoyl-[acyl-carrier protein]:malonyl-CoA | NADH + H+ + (2E)-Hexadecenoyl-[acp] -> NAD + hexadecanoyl-acp | cytosol | 1.3.1.9, 2.3.1.86 | - | -
(3R)-3-Hydroxyhexanoyl-[acyl-carrier-protein]:NADP+ oxidoreductase | NADPH + H+ + 3-Oxohexanoyl-[acp] -> NADP + D-3-Hydroxyhexanoyl-[acp] | cytosol | 1.1.1.100, 2.3.1.85, 2.3.1.86 | - | -
(3R)-3-Hydroxybutanoyl-[acyl-carrier-protein] hydro-lyase | D-3-Hydroxyhexanoyl-[acp] <-> H2O + (2E)-Hexenoyl-[acp] | cytosol | 2.3.1.85, 2.3.1.86, 4.2.1.58 | - | -
Hexanoyl-[acyl-carrier protein]:malonyl-CoA | NADH + H+ + (2E)-Hexenoyl-[acp] -> NAD + Hexanoyl-ACP | cytosol | 1.3.1.9, 2.3.1.86 | - | -
(3R)-3-Hydroxydecanoyl-[acyl-carrier-protein]:NADP+ oxidoreductase | NADPH + H+ + 3-oxodecanoyl-acp -> NADP + (R)-3-Hydroxydecanoyl-[acyl-carrier protein] | cytosol | 1.1.1.100, 2.3.1.85, 2.3.1.86 | - | -
(3R)-3-Hydroxybutanoyl-[acyl-carrier-protein] hydro-lyase | (R)-3-Hydroxydecanoyl-[acyl-carrier protein] <-> H2O + (2E)-Decenoyl-[acp] | cytosol | 2.3.1.85, 2.3.1.86, 4.2.1.58, 4.2.1.60, 4.2.1.61 | - | -
Decanoyl-[acyl-carrier protein]:malonyl-CoA | NADH + H+ + (2E)-Decenoyl-[acp] -> NAD + Decanoyl-ACP | cytosol | 1.3.1.9, 2.3.1.86 | - | -
(3R)-3-Hydroxybutanoyl-[acyl-carrier protein]:NADP+ oxidoreductase | NADP + (R)-3-Hydroxybutanoyl-[acyl-carrier protein] <-> NADPH + H+ + Acetoacetyl-ACP | cytosol | 1.1.1.100, 2.3.1.85, 2.3.1.86 | - | -
(3R)-3-Hydroxydodecanoyl-[acyl-carrier-protein]:NADP+ oxidoreductase | NADPH + H+ + 3-oxododecanoyl-acp -> NADP + D-3-Hydroxydodecanoyl-[acp] | cytosol | 1.1.1.100, 2.3.1.85, 2.3.1.86 | - | -
(3R)-3-Hydroxybutanoyl-[acyl-carrier-protein] hydro-lyase | D-3-Hydroxydodecanoyl-[acp] <-> H2O + (2E)-Dodecenoyl-[acp] | cytosol | 2.3.1.85, 2.3.1.86, 4.2.1.58, 4.2.1.60, 4.2.1.61 | - | -
Dodecanoyl-[acyl-carrier protein]:malonyl-CoA | NADH + H+ + (2E)-Dodecenoyl-[acp] -> NAD + Dodecanoyl-ACP | cytosol | 1.3.1.9, 2.3.1.86 | - | -
(3R)-3-Hydroxyoctanoyl-[acyl-carrier-protein]:NADP+ oxidoreductase | NADPH + H+ + 3-oxooctanoyl-acp -> NADP + (R)-3-Hydroxyoctanoyl-[acyl-carrier protein] | cytosol | 1.1.1.100, 2.3.1.85, 2.3.1.86 | - | -
(3R)-3-Hydroxybutanoyl-[acyl-carrier-protein] hydro-lyase | (R)-3-Hydroxyoctanoyl-[acyl-carrier protein] <-> H2O + (2E)-Octenoyl-[acp] | cytosol | 2.3.1.85, 2.3.1.86, 4.2.1.58, 4.2.1.59, 4.2.1.61 | - | -
Octanoyl-[acyl-carrier protein]:malonyl-CoA | NADH + H+ + (2E)-Octenoyl-[acp] -> NAD + Octanoyl-ACP | cytosol | 1.3.1.9, 2.3.1.86 | - | -
(3R)-3-Hydroxytetradecanoyl-[acyl-carrier-protein]:NADP+ | NADPH + H+ + 3-oxotetradecanoyl-acp -> NADP + HMA | cytosol | 1.1.1.100, 2.3.1.85, 2.3.1.86 | - | -
(3R)-3-Hydroxypalmitoyl-[acyl-carrier-protein] hydro-lyase | HMA <-> H2O + (2E)-Tetradecenoyl-[acp] | cytosol | 2.3.1.85, 2.3.1.86, 4.2.1.61 | - | -
Tetradecanoyl-[acyl-carrier protein]:malonyl-CoA | NADH + H+ + (2E)-Tetradecenoyl-[acp] -> NAD + Myristoyl-ACP | cytosol | 1.3.1.9, 2.3.1.86 | - | -
3oxoacyl-acp reductase (c18:0) | NADPH + H+ + 3-Oxostearoyl-[acp] -> NADP + 3-Hydroxystearoyl-[acp] | cytosol | 1.1.1.100 | - | -
3hydroxyacyl-acp dehydratase (c18:0) | H2O + (2E)-Octadecenoyl-[acp] -> 3-Hydroxystearoyl-[acp] | cytosol | 4.2.1.- | - | -
rxn07579 | NADH + H+ + (2E)-Octadecenoyl-[acp] -> NAD + Stearoyl-[acyl-carrier protein] | cytosol | 1.3.1.- | - | -

Subsystem: Fatty acid biosynthesis